One subsystem of Gut microbiome atlas model msp_0273, a genome-scale metabolic model of [Clostridium] sp. CAG:510 (metagenomic species pangenome msp_0273): 11 reactions.
The model file names no subsystems; reactions are grouped by the subsystem or pathway that their identifiers have in BiGG, VMH, KEGG or MetaCyc, so a group may be only a fragment of its pathway.

1. Acetyl-CoA:acetyl-CoA C-acetyltransferase, EC 2.3.1.16, 2.3.1.9
   CoA + Acetoacetyl-CoA -> 2 Acetyl-CoA  (cytosol)

2. Palmitoyl-CoA:oxygen 2-oxidoreductase, EC 1.3.3.6, 1.3.99.3, 1.3.99.13, 1.3.99.-
   FADH2 + (2E)-Hexadecenoyl-CoA -> FAD + Palmitoyl-CoA  (cytosol)

3. (S)-3-Hydroxybutanoyl-CoA hydro-lyase, EC 4.2.1.17
   (S)-3-Hydroxybutyryl-CoA <-> H2O + Crotonyl-CoA  (cytosol)

4. Butanoyl-CoA:oxygen 2-oxidoreductase, EC 1.3.3.6, 1.3.99.2, 1.3.99.3, 1.3.99.-
   Crotonyl-CoA + FADH2 -> FAD + Butyryl-CoA  (cytosol)

5. Octanoyl-CoA:oxygen 2-oxidoreductase, EC 1.3.3.6, 1.3.99.3, 1.3.99.13, 1.3.99.-
   FADH2 + (2E)-Octenoyl-CoA -> FAD + Octanoyl-CoA  (cytosol)

6. Lauroyl-CoA:(acceptor) 2,3-oxidoreductase, EC 1.3.3.6, 1.3.99.3, 1.3.99.13, 1.3.99.-
   FADH2 + (2E)-Dodecenoyl-CoA -> FAD + Lauroyl-CoA  (cytosol)

7. Tetradecanoyl-CoA:(acceptor) 2,3-oxidoreductase, EC 1.3.3.6, 1.3.99.3, 1.3.99.13, 1.3.99.-
   FADH2 + (2E)-Tetradecenoyl-CoA -> FAD + Myristoyl-CoA  (cytosol)

8. Hexanoyl-CoA:(acceptor) 2,3-oxidoreductase, EC 1.3.3.6, 1.3.99.2, 1.3.99.3, 1.3.99.13, 1.3.99.-
   FADH2 + (2E)-Hexenoyl-CoA -> FAD + Hexanoyl-CoA  (cytosol)

9. Decanoyl-CoA:(acceptor) 2,3-oxidoreductase, EC 1.3.3.6, 1.3.99.3, 1.3.99.13, 1.3.99.-
   FADH2 + (2E)-Decenoyl-CoA -> FAD + Decanoyl-CoA  (cytosol)

10. primary_alcohol:NAD+ oxidoreductase, EC 1.1.1.1, 1.1.1.71
   NADH + H+ + RCHO -> NAD + 1-Alcohol  (cytosol)

11. Rubredoxin:NAD+ oxidoreductase, EC 1.18.1.1, 1.18.1.4
   NAD + Reduced rubredoxin <-> NADH + H+ + Oxidized rubredoxin  (cytosol)

Subsystem: Fatty Acid Degradation